Organism: Helicobacter pylori HPAG1
Category: Metabolite Pathway / Metabolic
Propagated by homology from SMP0000903

Summary
The degradation of galactose, also known as Leloir pathway, requires 3 main enzymes once Beta-D-galactose has been converted to galactose through an Aldose-1-epimerase. These are: galactokinase , galactose-1-phosphate uridylyltransferase and UDP-glucose 4-epimerase. Beta-D-galactose can be uptaken from the environment through a galactose proton symporter. It can also be produced by lactose degradation involving a lactose permease to uptake lactose from the environment and a beta-galactosidase to turn lactose into Beta-D-galactose. Galactose is degraded through the following process: Beta-D-galactose is introduced into the cytoplasm through a galactose proton symporter, or it can be synthesized from an alpha lactose that is introduced into the cytoplasm through a lactose permease. Alpha lactose interacts with water through a beta-galactosidase resulting in a beta-D-glucose and beta-D-galactose. Beta-D-galactose is isomerized into D-galactose. D-Galactose undergoes phosphorylation through a galactokinase, hence producing galactose 1 phosphate. On the other side of the pathway, a gluose-1-phosphate (product of the interaction of alpha-D-glucose 6-phosphate with a phosphoglucomutase resulting in a alpha-D-glucose-1-phosphate, an isomer of Glucose 1-phosphate, or an isomer of Beta-D-glucose 1-phosphate) interacts with UTP and a hydrogen ion in order to produce a uridine diphosphate glucose. This is followed by the interaction of galactose-1-phosphate with an established amount of uridine diphosphate glucose through a galactose-1-phosphate uridylyltransferase, which in turn output a glucose-1-phosphate and a uridine diphosphate galactose. The glucose -1-phosphate is transformed into a uridine diphosphate glucose through UTP--glucose-1-phosphate uridylyltransferase. The product, uridine diphosphate glucose, can undergo a reversible reaction in which it can be turned into uridine diphosphategalactose through an UDP-glucose 4-epimerase, and so the cycle can keep going as long as more lactose or galactose is imported into the cell.

Pathway: Galactose Degradation/Leloir Pathway (SMP0436605)